Nucleotide salvage pathway in Enterococcus faecalis ERV81
Subsystem of AGORA2 Enterococcus faecalis ERV81, a genome-scale metabolic model of Enterococcus faecalis ERV81, version 2.01. It holds 4 reactions and 8 genes.

1. Adenine Phosphoribosyltransferase (ADPT), EC 2.4.2.7, 2.4.2.8
   Adenine + 5-Phospho-alpha-D-ribose 1-diphosphate => AMP + Diphosphate  (cytosol)
   Genes: WP_002357441.1 or HMPREF1341_RS17890

2. Guanine Phosphoribosyltransferase (GUAPRT), EC 2.4.2.22, 2.4.2.7, 2.4.2.8
   Guanine + 5-Phospho-alpha-D-ribose 1-diphosphate => GMP + Diphosphate  (cytosol)
   Genes: WP_002356260.1 or HMPREF1341_RS16965

3. Hypoxanthine Phosphoribosyltransferase (Hypoxanthine) (HXPRT), EC 2.4.2.8
   Hypoxanthine + 5-Phospho-alpha-D-ribose 1-diphosphate => IMP + Diphosphate  (cytosol)
   Genes: HMPREF1341_RS16965 or WP_002356260.1

4. uracil phosphoribosyltransferase (UPPRT), EC 2.4.2.9
   5-Phospho-alpha-D-ribose 1-diphosphate + uracil => Diphosphate + UMP  (cytosol)
   Genes: (HMPREF1341_RS17730 or WP_002379040.1 or WP_002356624.1 or HMPREF1341_RS14110) and HMPREF1341_RS17730

Genes: WP_002357441.1, HMPREF1341_RS17890, WP_002356260.1, HMPREF1341_RS16965, HMPREF1341_RS17730, WP_002379040.1, WP_002356624.1, HMPREF1341_RS14110